One subsystem of AGORA2 Escherichia coli P0298942 7, a genome-scale metabolic model of Escherichia coli P0298942 7, version 2.01: 7 reactions and 10 genes.

1. N-acetylglutamate synthase, EC 2.3.1.1
   Acetyl-CoA + L-glutamate => N-acetyl-L-glutamate(2-) + Coenzyme A + proton  (cytosol)
   Genes: 1116144.3.2964_1.peg

2. Acetylornithine deacetylase, reversible, EC 3.5.1.14, 3.5.1.16
   N(2)-acetyl-L-ornithine + Water <=> Acetate + Ornithine  (cytosol)
   Genes: 1116144.3.1468_14.peg or 1116144.3.1869_10.peg or 1116144.3.2798_14.peg or 1116144.3.3555_8.peg

3. ornithine carbamoyltransferase, EC 2.1.3.3
   Carbamoyl phosphate + Ornithine <=> L-citrulline + proton + hydrogenphosphate  (cytosol)
   Genes: 1116144.3.4532_21.peg

4. Ornithine Decarboxylase, EC 4.1.1.17
   proton + Ornithine => Carbon dioxide + Putrescine  (cytosol)
   Genes: ECP02989427_RS03690 or ECP02989427_RS15690

5. Spermidine Synthase, EC 2.5.1.16
   S-Adenosylmethioninamine + Putrescine => 5-Methylthioadenosine + proton + Spermidine  (cytosol)
   Genes: ECP02989427_RS00555

6. N-acetyl-g-glutamyl-phosphate reductase, EC 1.2.1.38
   2-acetamido-5-oxopentanoate + Nicotinamide adenine dinucleotide phosphate + hydrogenphosphate <=> N-acetyl-L-gamma-glutamyl phosphate(3-) + proton + Nicotinamide adenine dinucleotide phosphate - reduced  (cytosol)
   Genes: 1116144.3.4209.peg

7. L-Glutamate 5-Semialdehyde Dehydratase (Spontaneous)
   L-Glutamate 5-semialdehyde => 1-Pyrroline-5-carboxylate + Water + proton  (cytosol)

Genes: 1116144.3.2964_1.peg, 1116144.3.1468_14.peg, 1116144.3.1869_10.peg, 1116144.3.2798_14.peg, 1116144.3.3555_8.peg, 1116144.3.4209.peg, 1116144.3.4532_21.peg, ECP02989427_RS03690, ECP02989427_RS15690, ECP02989427_RS00555

Subsystem: Urea cycle